One subsystem of The Consensus Genome-Scale Metabolic Model of Yeast (hongzhonglu/digital_cell_course), a genome-scale metabolic model of Saccharomyces cerevisiae S288C: 7 reactions and 10 genes.

1. 2-aminoadipate transaminase, EC 2.6.1.39, 2.6.1.57, 2.6.1.7
   2-oxoadipic acid + L-glutamate <-> 2-oxoglutarate + L-2-aminoadipate  (cytoplasm)
   Genes: YER152C or ARO8 [YGL202W] or BNA3 [YJL060W]
   Evidence: PMID 10714900, 19342587

2. L-aminoadipate-semialdehyde dehydrogenase (NADPH), EC 1.2.1.31, 1.2.1.95, 2.7.8.7
   ATP + H+ + L-2-aminoadipate + NADPH -> AMP + diphosphate + L-allysine + NADP(+)  (cytoplasm)
   Genes: LYS2 [YBR115C] and LYS5 [YGL154C]
   Evidence: PMID 3928261

3. saccharopine dehydrogenase (NADP, L-glutamate forming), EC 1.5.1.10
   H+ + L-allysine + L-glutamate + NADPH -> H2O + L-saccharopine + NADP(+)  (cytoplasm)
   Genes: LYS9 [YNR050C]
   Evidence: PMID 3123231

4. saccharopine dehydrogenase (NAD, L-lysine forming), EC 1.5.1.7
   H2O + L-saccharopine + NAD -> 2-oxoglutarate + H+ + L-lysine + NADH  (cytoplasm)
   Genes: LYS1 [YIR034C]
   Evidence: PMID 3928261

5. 2-methylcitrate dehydratase, EC 4.2.1.36
   homocitrate <-> but-1-ene-1,2,4-tricarboxylic acid + H2O  (mitochondrion)
   Genes: LYS4 [YDR234W]
   Evidence: PMID 5908136
   Note: MetaNetX ID curated (PR #220)

6. homoacontinate hydratase, EC 4.2.1.36
   but-1-ene-1,2,4-tricarboxylic acid + H2O <-> homoisocitrate  (mitochondrion)
   Genes: ACO2 [YJL200C] or LYS4 [YDR234W]
   Evidence: PMID 2507177

7. homoisocitrate dehydrogenase, EC 1.1.1.87
   homoisocitrate + NAD -> 2-oxoadipic acid + carbon dioxide + NADH  (mitochondrion)
   Genes: LYS12 [YIL094C]
   Evidence: PMID 10714900
   Note: model.S(606,430) curated (PR #222)

Subsystem: Lysine metabolism